One subsystem of Model Exported from COBRA Toolbox (hongzhonglu/yeast_GEM_multi_omics_analysis), a genome-scale metabolic model of Saccharomyces cerevisiae S288C: 31 reactions and 8 genes.

reaction | equation | compartment | EC | gene rule | PMID
(1->3)-beta-D-glucan transport | (1->3)-beta-D-glucan (s_0001) <-> (1->3)-beta-D-glucan (s_0002) | cytoplasm | - | - | -
choline transport | choline (s_0511) <-> choline (s_0512) | cytoplasm | - | HNM1 or PNS1 | -
ATP transport, cytoplasm-cell envelope | ATP (s_0434) <-> ATP (s_2856) | cytoplasm | - | - | -
ADP transport, cytoplasm-cell envelope | ADP (s_0394) <-> ADP (s_3324) | cytoplasm | - | - | -
H+ transport, cytoplasm-cell envelope | H+ (s_0794) <-> H+ (s_0793) | cytoplasm | - | - | -
H2O transport, cytoplasm-cell envelope | H2O (s_0803) <-> H2O (s_3449) | cytoplasm | - | AQY2 or YLL053C or AQY1 | -
phosphate transport, cytoplasm-cell envelope | phosphate (s_1322) <-> phosphate (s_3536) | cytoplasm | - | PHO87 or PHO90 or PHO84 | -
palmitate transport, cell envelope-cytoplasm | palmitate (s_3463) <-> palmitate (s_1286) | cytoplasm | - | - | -
palmitoleate transport, cell envelope-cytoplasm | palmitoleate (s_3451) <-> palmitoleate (s_1293) | cytoplasm | - | - | -
stearate transport, cell envelope-cytoplasm | stearate (s_3464) <-> stearate (s_1449) | cytoplasm | - | - | -
oleate transport, cell envelope-cytoplasm | oleate (s_3459) <-> oleate (s_1260) | cytoplasm | - | - | -
icosanoyl-CoA transport, cell envelope-cytoplasm | icosanoyl-CoA (s_2861) <-> icosanoyl-CoA (s_2878) | cytoplasm | - | - | -
docosanoyl-CoA transport, cell envelope-cytoplasm | docosanoyl-CoA (s_2863) <-> docosanoyl-CoA (s_2880) | cytoplasm | - | - | -
tetracosanoyl-CoA transport, cell envelope-cytoplasm | tetracosanoyl-CoA (s_2865) <-> tetracosanoyl-CoA (s_1479) | cytoplasm | - | - | -
hexacosanoyl-CoA transport, cell envelope-cytoplasm | hexacosanoyl-CoA (s_2867) <-> hexacosanoyl-CoA (s_0816) | cytoplasm | - | - | -
1-phosphatidyl-1D-myo-inositol 4,5-bisphosphate (1-16:0, 2-16:1) transport, cell envelope-cytoplasm | 1-phosphatidyl-1D-myo-inositol 4,5-bisphosphate (1-16:0, 2-16:1) (s_3408) <-> 1-phosphatidyl-1D-myo-inositol 4,5-bisphosphate (1-16:0, 2-16:1) (s_3496) | cytoplasm | - | - | -
1-phosphatidyl-1D-myo-inositol 4,5-bisphosphate (1-16:1, 2-16:1) transport, cell envelope-cytoplasm | 1-phosphatidyl-1D-myo-inositol 4,5-bisphosphate (1-16:1, 2-16:1) (s_3409) <-> 1-phosphatidyl-1D-myo-inositol 4,5-bisphosphate (1-16:1, 2-16:1) (s_3499) | cytoplasm | - | - | -
1-phosphatidyl-1D-myo-inositol 4,5-bisphosphate (1-18:0, 2-16:1) transport, cell envelope-cytoplasm | 1-phosphatidyl-1D-myo-inositol 4,5-bisphosphate (1-18:0, 2-16:1) (s_3410) <-> 1-phosphatidyl-1D-myo-inositol 4,5-bisphosphate (1-18:0, 2-16:1) (s_3501) | cytoplasm | - | - | -
1-phosphatidyl-1D-myo-inositol 4,5-bisphosphate (1-18:1, 2-16:1) transport, cell envelope-cytoplasm | 1-phosphatidyl-1D-myo-inositol 4,5-bisphosphate (1-18:1, 2-16:1) (s_3411) <-> 1-phosphatidyl-1D-myo-inositol 4,5-bisphosphate (1-18:1, 2-16:1) (s_3503) | cytoplasm | - | - | -
1-phosphatidyl-1D-myo-inositol 4,5-bisphosphate (1-16:0, 2-18:1) transport, cell envelope-cytoplasm | 1-phosphatidyl-1D-myo-inositol 4,5-bisphosphate (1-16:0, 2-18:1) (s_3412) <-> 1-phosphatidyl-1D-myo-inositol 4,5-bisphosphate (1-16:0, 2-18:1) (s_3505) | cytoplasm | - | - | -
1-phosphatidyl-1D-myo-inositol 4,5-bisphosphate (1-16:1, 2-18:1) transport, cell envelope-cytoplasm | 1-phosphatidyl-1D-myo-inositol 4,5-bisphosphate (1-16:1, 2-18:1) (s_3413) <-> 1-phosphatidyl-1D-myo-inositol 4,5-bisphosphate (1-16:1, 2-18:1) (s_3507) | cytoplasm | - | - | -
1-phosphatidyl-1D-myo-inositol 4,5-bisphosphate (1-18:0, 2-18:1) transport, cell envelope-cytoplasm | 1-phosphatidyl-1D-myo-inositol 4,5-bisphosphate (1-18:0, 2-18:1) (s_3414) <-> 1-phosphatidyl-1D-myo-inositol 4,5-bisphosphate (1-18:0, 2-18:1) (s_3509) | cytoplasm | - | - | -
1-phosphatidyl-1D-myo-inositol 4,5-bisphosphate (1-18:1, 2-18:1) transport, cell envelope-cytoplasm | 1-phosphatidyl-1D-myo-inositol 4,5-bisphosphate (1-18:1, 2-18:1) (s_3415) <-> 1-phosphatidyl-1D-myo-inositol 4,5-bisphosphate (1-18:1, 2-18:1) (s_3511) | cytoplasm | - | - | -
1-phosphatidyl-1D-myo-inositol 4-phosphate (1-16:0, 2-16:1) transport, cell envelope-cytoplasm | 1-phosphatidyl-1D-myo-inositol 4-phosphate (1-16:0, 2-16:1) (s_3325) <-> 1-phosphatidyl-1D-myo-inositol 4-phosphate (1-16:0, 2-16:1) (s_3576) | cytoplasm | - | - | -
1-phosphatidyl-1D-myo-inositol 4-phosphate (1-16:1, 2-16:1) transport, cell envelope-cytoplasm | 1-phosphatidyl-1D-myo-inositol 4-phosphate (1-16:1, 2-16:1) (s_3327) <-> 1-phosphatidyl-1D-myo-inositol 4-phosphate (1-16:1, 2-16:1) (s_3577) | cytoplasm | - | - | -
1-phosphatidyl-1D-myo-inositol 4-phosphate (1-18:0, 2-16:1) transport, cell envelope-cytoplasm | 1-phosphatidyl-1D-myo-inositol 4-phosphate (1-18:0, 2-16:1) (s_3329) <-> 1-phosphatidyl-1D-myo-inositol 4-phosphate (1-18:0, 2-16:1) (s_3578) | cytoplasm | - | - | -
1-phosphatidyl-1D-myo-inositol 4-phosphate (1-18:1, 2-16:1) transport, cell envelope-cytoplasm | 1-phosphatidyl-1D-myo-inositol 4-phosphate (1-18:1, 2-16:1) (s_3331) <-> 1-phosphatidyl-1D-myo-inositol 4-phosphate (1-18:1, 2-16:1) (s_3579) | cytoplasm | - | - | -
1-phosphatidyl-1D-myo-inositol 4-phosphate (1-16:0, 2-18:1) transport, cell envelope-cytoplasm | 1-phosphatidyl-1D-myo-inositol 4-phosphate (1-16:0, 2-18:1) (s_3333) <-> 1-phosphatidyl-1D-myo-inositol 4-phosphate (1-16:0, 2-18:1) (s_3580) | cytoplasm | - | - | -
1-phosphatidyl-1D-myo-inositol 4-phosphate (1-16:1, 2-18:1) transport, cell envelope-cytoplasm | 1-phosphatidyl-1D-myo-inositol 4-phosphate (1-16:1, 2-18:1) (s_3335) <-> 1-phosphatidyl-1D-myo-inositol 4-phosphate (1-16:1, 2-18:1) (s_3581) | cytoplasm | - | - | -
1-phosphatidyl-1D-myo-inositol 4-phosphate (1-18:0, 2-18:1) transport, cell envelope-cytoplasm | 1-phosphatidyl-1D-myo-inositol 4-phosphate (1-18:0, 2-18:1) (s_3337) <-> 1-phosphatidyl-1D-myo-inositol 4-phosphate (1-18:0, 2-18:1) (s_3582) | cytoplasm | - | - | -
1-phosphatidyl-1D-myo-inositol 4-phosphate (1-18:1, 2-18:1) transport, cell envelope-cytoplasm | 1-phosphatidyl-1D-myo-inositol 4-phosphate (1-18:1, 2-18:1) (s_3339) <-> 1-phosphatidyl-1D-myo-inositol 4-phosphate (1-18:1, 2-18:1) (s_3583) | cytoplasm | - | - | -

Subsystem: Transport [c, ce]